iPfu, Genome-scale metabolic model of Pyrococcus furiosus Strain DSM 3638 (zhanglab/GEM-iPfu): "Energy metabolism"
Organism: an organism or community that the file does not name
4 reactions and 37 genes.

- ADP [cytosol] + Phosphate [cytosol] + 4 Sodium [extracellular space] ⇌ H2O [cytosol] + ATP [cytosol] + 4 Sodium [cytosol]. Archaeal-type sodium-drive ATP synthase (A0A1 ATP synthase), encoded by PF0184 and PF0183 and PF0182 and PF0181 and PF0180 and PF0179 and PF0178 and PF0177 and PF0176. PMID 24650628, 25593316, 17614964, 22800682.
- 2 Proton (H+) [cytosol] + 2 Reduced ferredoxin (2[4Fe-4S]) (Fdred) [cytosol] + Sodium [cytosol] → 2 Oxidized ferredoxin (2[4Fe-4S]) (Fdox) [cytosol] + Hydrogen [cytosol] + Sodium [extracellular space]. membrane bound hydrogenase, encoded by PF1436 and PF1435 and PF1434 and PF1433 and PF1432 and PF1431 and PF1430 and PF1429 and PF1428 and PF1427 and PF1426 and PF1425 and PF1424 and PF1423. PMID 26808919, 22713092.
- 2 Proton (H+) [cytosol] + Sulfur [cytosol] + 2 Reduced ferredoxin (2[4Fe-4S]) (Fdred) [cytosol] + 2 Sodium [cytosol] → 2 Oxidized ferredoxin (2[4Fe-4S]) (Fdox) [cytosol] + Hydrogen sulfide [cytosol] + 2 Sodium [extracellular space]. membrane bound complex, encoded by PF1453 and PF1452 and PF1451 and PF1450 and PF1449 and PF1448 and PF1447 and PF1446 and PF1445 and PF1444 and PF1443 and PF1442 and PF1441. PMID 21965560, 17449625, 26808919, 22713092, 28295726, 33230146. "the function of this reaction is still unclear"
- NADPH + Proton (H+) + Sulfur → NADP + Hydrogen sulfide in the cytosol. Coenzyme A dependent NADPH sulfur oxidoreductase (NSR) (EC 1.8.1.18), encoded by PF1186. PMID 17449625, 21965560.